AGORA2 Mycoplasma hyopneumoniae 7448: Inositol phosphate metabolism
Organism: Mycoplasma hyopneumoniae 7448
6 reactions and 6 genes.
Reactions are grouped by the subsystem they have in other AGORA2 strains.

1. inositol 2 dehydrogenase, EC 1.1.1.18
   myo-inositol + NAD+ => 2-Inosose + H+ + NADH  (cytoplasm)
   Genes: MHP7448_RS01280 or WP_044272385.1
   MetaNetX MNXR3109

2. 2-Inosose dehydratase, EC 4.2.1.44
   2-Inosose => D-2,3-Diketo 4-deoxy-epi-inositol + H2O  (cytoplasm)
   Genes: MHP7448_RS01260
   MetaNetX MNXR73960

3. D-2,3-Diketo 4-deoxy-epi-inositol dehydratase, EC 3.7.1
   D-2,3-Diketo 4-deoxy-epi-inositol + H2O => 2-deoxy-5-keto-D-gluconic acid + H+  (cytoplasm)
   Genes: MHP7448_RS01255
   MetaNetX MNXR87216

4. 5-deoxy-glucuronate isomerase (EC 5.3.1.-), EC 5.3.1.30
   5-Deoxy glucuronic acid <=> 2-deoxy-5-keto-D-gluconic acid  (cytoplasm)
   Genes: MHP7448_RS01245
   MetaNetX MNXR18179

5. 2-Deoxy-5-Keto-D-gluconate kinase, EC 2.7.1.92
   ATP + 2-deoxy-5-keto-D-gluconic acid => ADP + 6-phosphonato-5-dehydro-2-deoxy-D-gluconate(3-) + H+  (cytoplasm)
   Genes: MHP7448_RS01240 and MHP7448_RS01245
   MetaNetX MNXR8291

6. D-2,3-Dikety 4-deoxy-epi-inisitol dehydratase, EC 3.7.1.22
   D-2,3-Diketo 4-deoxy-epi-inositol + H2O => 5-Deoxy glucuronic acid + H+  (cytoplasm)
   Genes: MHP7448_RS01255
   MetaNetX MNXR75503

Genes: MHP7448_RS01260, MHP7448_RS01245, MHP7448_RS01240, MHP7448_RS01255, MHP7448_RS01280, WP_044272385.1